A KEGG organism pathway
Organism: Coregonus clupeaformis (lake whitefish) (Eukaryotes > Animals > Fishes > other Teleostei) (part 1 of 13)
Genes are placed on KEGG's reference pathway by orthology. The organism may not use every step.

## Reaction sequence 1
1. Acetyl-[acyl-carrier protein] + Malonyl-[acyl-carrier protein] <=> Acetoacetyl-[acp]. Acetyl-[acyl-carrier protein] + Malonyl-[acyl-carrier protein] <=> Acetoacetyl-[acp] + CO2 + Acyl-carrier protein (R04355, EC 2.3.1.179, 2.3.1.85). Catalysed by fatty acid synthase, animal type: fasn (121547561), 121577692; 3-oxoacyl-[acyl-carrier-protein] synthase II: 121572898, 121585615.
2. Acetoacetyl-[acp] <=> (3R)-3-Hydroxybutanoyl-[acyl-carrier protein]. (3R)-3-Hydroxybutanoyl-[acyl-carrier protein] + NADP+ <=> Acetoacetyl-[acp] + NADPH + H+ (R04533, EC 2.3.1.85, 1.1.1.-). Catalysed by fatty acid synthase, animal type: fasn, 121577692; carbonyl reductase 4 / 3-oxoacyl-[acyl-carrier protein] reductase beta subunit: cbr4 (121532670), 121540172.
3. (3R)-3-Hydroxybutanoyl-[acyl-carrier protein] <=> But-2-enoyl-[acyl-carrier protein]. (3R)-3-Hydroxybutanoyl-[acyl-carrier protein] <=> But-2-enoyl-[acyl-carrier protein] + H2O (R04428, EC 2.3.1.85, 4.2.1.-). Catalysed by fatty acid synthase, animal type: fasn, 121577692; 3-hydroxyacyl-thioester dehydratase, animal type: 121577864.
4. But-2-enoyl-[acyl-carrier protein] <=> Butyryl-[acp]. Butyryl-[acp] + NADP+ <=> But-2-enoyl-[acyl-carrier protein] + NADPH + H+ (R04430, EC 2.3.1.85, 1.3.1.-). Catalysed by fatty acid synthase, animal type: fasn, 121577692; mitochondrial enoyl-[acyl-carrier protein] reductase / trans-2-enoyl-CoA reductase: 121549160, 121561840, 121562368.
5. Butyryl-[acp] + Malonyl-[acyl-carrier protein] <=> 3-Oxohexanoyl-[acp]. Butyryl-[acp] + Malonyl-[acyl-carrier protein] <=> 3-Oxohexanoyl-[acp] + CO2 + Acyl-carrier protein (R04952, EC 2.3.1.179, 2.3.1.85). Catalysed by fatty acid synthase, animal type: fasn, 121577692; 3-oxoacyl-[acyl-carrier-protein] synthase II: 121572898, 121585615.
6. 3-Oxohexanoyl-[acp] <=> (3R)-3-Hydroxyhexanoyl-[acyl-carrier protein]. (3R)-3-Hydroxyhexanoyl-[acyl-carrier protein] + NADP+ <=> 3-Oxohexanoyl-[acp] + NADPH + H+ (R04953, EC 2.3.1.85, 1.1.1.-). Catalysed by fatty acid synthase, animal type: fasn, 121577692; carbonyl reductase 4 / 3-oxoacyl-[acyl-carrier protein] reductase beta subunit: cbr4, 121540172.
7. (3R)-3-Hydroxyhexanoyl-[acyl-carrier protein] <=> trans-Hex-2-enoyl-[acp]. (3R)-3-Hydroxyhexanoyl-[acyl-carrier protein] <=> trans-Hex-2-enoyl-[acp] + H2O (R04954, EC 2.3.1.85, 4.2.1.-). Catalysed by fatty acid synthase, animal type: fasn, 121577692; 3-hydroxyacyl-thioester dehydratase, animal type: 121577864.
8. trans-Hex-2-enoyl-[acp] <=> Hexanoyl-[acp]. Hexanoyl-[acp] + NADP+ <=> trans-Hex-2-enoyl-[acp] + NADPH + H+ (R04956, EC 2.3.1.85, 1.3.1.-). Catalysed by fatty acid synthase, animal type: fasn, 121577692; mitochondrial enoyl-[acyl-carrier protein] reductase / trans-2-enoyl-CoA reductase: 121549160, 121561840, 121562368.
9. Hexanoyl-[acp] + Malonyl-[acyl-carrier protein] <=> 3-Oxooctanoyl-[acp]. Hexanoyl-[acp] + Malonyl-[acyl-carrier protein] <=> 3-Oxooctanoyl-[acp] + CO2 + Acyl-carrier protein (R04957, EC 2.3.1.179, 2.3.1.85). Catalysed by fatty acid synthase, animal type: fasn, 121577692; 3-oxoacyl-[acyl-carrier-protein] synthase II: 121572898, 121585615.
10. 3-Oxooctanoyl-[acp] <=> (3R)-3-Hydroxyoctanoyl-[acyl-carrier protein]. (3R)-3-Hydroxyoctanoyl-[acyl-carrier protein] + NADP+ <=> 3-Oxooctanoyl-[acp] + NADPH + H+ (R04536, EC 2.3.1.85, 1.1.1.-). Catalysed by fatty acid synthase, animal type: fasn, 121577692; carbonyl reductase 4 / 3-oxoacyl-[acyl-carrier protein] reductase beta subunit: cbr4, 121540172.
11. (3R)-3-Hydroxyoctanoyl-[acyl-carrier protein] <=> trans-Oct-2-enoyl-[acp]. (3R)-3-Hydroxyoctanoyl-[acyl-carrier protein] <=> trans-Oct-2-enoyl-[acp] + H2O (R04537, EC 2.3.1.85, 4.2.1.-). Catalysed by fatty acid synthase, animal type: fasn, 121577692; 3-hydroxyacyl-thioester dehydratase, animal type: 121577864.
12. trans-Oct-2-enoyl-[acp] <=> Octanoyl-[acp]. Octanoyl-[acp] + NADP+ <=> trans-Oct-2-enoyl-[acp] + NADPH + H+ (R04959, EC 2.3.1.85, 1.3.1.-). Catalysed by fatty acid synthase, animal type: fasn, 121577692; mitochondrial enoyl-[acyl-carrier protein] reductase / trans-2-enoyl-CoA reductase: 121549160, 121561840, 121562368.
13. Octanoyl-[acp] + Malonyl-[acyl-carrier protein] <=> 3-Oxodecanoyl-[acp]. Octanoyl-[acp] + Malonyl-[acyl-carrier protein] <=> 3-Oxodecanoyl-[acp] + CO2 + Acyl-carrier protein (R04960, EC 2.3.1.179, 2.3.1.85). Catalysed by fatty acid synthase, animal type: fasn, 121577692; 3-oxoacyl-[acyl-carrier-protein] synthase II: 121572898, 121585615.
14. 3-Oxodecanoyl-[acp] <=> (3R)-3-Hydroxydecanoyl-[acyl-carrier protein]. (3R)-3-Hydroxydecanoyl-[acyl-carrier protein] + NADP+ <=> 3-Oxodecanoyl-[acp] + NADPH (R04534, EC 2.3.1.85, 1.1.1.-). Catalysed by fatty acid synthase, animal type: fasn, 121577692; carbonyl reductase 4 / 3-oxoacyl-[acyl-carrier protein] reductase beta subunit: cbr4, 121540172.
15. (3R)-3-Hydroxydecanoyl-[acyl-carrier protein] <=> trans-Dec-2-enoyl-[acp]. (3R)-3-Hydroxydecanoyl-[acyl-carrier protein] <=> trans-Dec-2-enoyl-[acp] + H2O (R04535, EC 2.3.1.85, 4.2.1.-). Catalysed by fatty acid synthase, animal type: fasn, 121577692; 3-hydroxyacyl-thioester dehydratase, animal type: 121577864.
16. trans-Dec-2-enoyl-[acp] <=> Decanoyl-[acp]. Decanoyl-[acp] + NADP+ <=> trans-Dec-2-enoyl-[acp] + NADPH + H+ (R04962, EC 2.3.1.85, 1.3.1.-). Catalysed by fatty acid synthase, animal type: fasn, 121577692; mitochondrial enoyl-[acyl-carrier protein] reductase / trans-2-enoyl-CoA reductase: 121549160, 121561840, 121562368.
17. Decanoyl-[acp] + Malonyl-[acyl-carrier protein] <=> 3-Oxododecanoyl-[acp]. Decanoyl-[acp] + Malonyl-[acyl-carrier protein] <=> 3-Oxododecanoyl-[acp] + CO2 + Acyl-carrier protein (R04963, EC 2.3.1.179, 2.3.1.85). Catalysed by fatty acid synthase, animal type: fasn, 121577692; 3-oxoacyl-[acyl-carrier-protein] synthase II: 121572898, 121585615.
18. 3-Oxododecanoyl-[acp] <=> (3R)-3-Hydroxydodecanoyl-[acyl-carrier protein]. (3R)-3-Hydroxydodecanoyl-[acyl-carrier protein] + NADP+ <=> 3-Oxododecanoyl-[acp] + NADPH + H+ (R04964, EC 2.3.1.85, 1.1.1.-). Catalysed by fatty acid synthase, animal type: fasn, 121577692; carbonyl reductase 4 / 3-oxoacyl-[acyl-carrier protein] reductase beta subunit: cbr4, 121540172.
19. (3R)-3-Hydroxydodecanoyl-[acyl-carrier protein] <=> trans-Dodec-2-enoyl-[acp]. (3R)-3-Hydroxydodecanoyl-[acyl-carrier protein] <=> trans-Dodec-2-enoyl-[acp] + H2O (R04965, EC 2.3.1.85, 4.2.1.-). Catalysed by fatty acid synthase, animal type: fasn, 121577692; 3-hydroxyacyl-thioester dehydratase, animal type: 121577864.
20. trans-Dodec-2-enoyl-[acp] <=> Dodecanoyl-[acyl-carrier protein]. Dodecanoyl-[acyl-carrier protein] + NADP+ <=> trans-Dodec-2-enoyl-[acp] + NADPH + H+ (R04725, EC 2.3.1.85, 1.3.1.-). Catalysed by fatty acid synthase, animal type: fasn, 121577692; mitochondrial enoyl-[acyl-carrier protein] reductase / trans-2-enoyl-CoA reductase: 121549160, 121561840, 121562368.
21. Dodecanoyl-[acyl-carrier protein] + Malonyl-[acyl-carrier protein] <=> 3-Oxotetradecanoyl-[acp]. Dodecanoyl-[acyl-carrier protein] + Malonyl-[acyl-carrier protein] <=> 3-Oxotetradecanoyl-[acp] + CO2 + Acyl-carrier protein (R04726, EC 2.3.1.179, 2.3.1.85). Catalysed by fatty acid synthase, animal type: fasn, 121577692; 3-oxoacyl-[acyl-carrier-protein] synthase II: 121572898, 121585615.
22. 3-Oxotetradecanoyl-[acp] <=> (3R)-3-Hydroxytetradecanoyl-[acyl-carrier protein]. (3R)-3-Hydroxytetradecanoyl-[acyl-carrier protein] + NADP+ <=> 3-Oxotetradecanoyl-[acp] + NADPH + H+ (R04566, EC 2.3.1.85, 1.1.1.-). Catalysed by fatty acid synthase, animal type: fasn, 121577692; carbonyl reductase 4 / 3-oxoacyl-[acyl-carrier protein] reductase beta subunit: cbr4, 121540172.
23. (3R)-3-Hydroxytetradecanoyl-[acyl-carrier protein] <=> trans-Tetradec-2-enoyl-[acp]. (3R)-3-Hydroxytetradecanoyl-[acyl-carrier protein] <=> trans-Tetradec-2-enoyl-[acp] + H2O (R04568, EC 2.3.1.85, 4.2.1.-). Catalysed by fatty acid synthase, animal type: fasn, 121577692; 3-hydroxyacyl-thioester dehydratase, animal type: 121577864.
24. trans-Tetradec-2-enoyl-[acp] <=> Tetradecanoyl-[acp]. Tetradecanoyl-[acp] + NADP+ <=> trans-Tetradec-2-enoyl-[acp] + NADPH + H+ (R04967, EC 2.3.1.85, 1.3.1.-). Catalysed by fatty acid synthase, animal type: fasn, 121577692; mitochondrial enoyl-[acyl-carrier protein] reductase / trans-2-enoyl-CoA reductase: 121549160, 121561840, 121562368.
25. Tetradecanoyl-[acp] + Malonyl-[acyl-carrier protein] <=> 3-Oxohexadecanoyl-[acp]. Tetradecanoyl-[acp] + Malonyl-[acyl-carrier protein] <=> 3-Oxohexadecanoyl-[acp] + CO2 + Acyl-carrier protein (R04968, EC 2.3.1.179, 2.3.1.85). Catalysed by fatty acid synthase, animal type: fasn, 121577692; 3-oxoacyl-[acyl-carrier-protein] synthase II: 121572898, 121585615.
26. 3-Oxohexadecanoyl-[acp] <=> (3R)-3-Hydroxypalmitoyl-[acyl-carrier protein]. (3R)-3-Hydroxypalmitoyl-[acyl-carrier protein] + NADP+ <=> 3-Oxohexadecanoyl-[acp] + NADPH + H+ (R04543, EC 2.3.1.85, 1.1.1.-). Catalysed by fatty acid synthase, animal type: fasn, 121577692; carbonyl reductase 4 / 3-oxoacyl-[acyl-carrier protein] reductase beta subunit: cbr4, 121540172.
27. (3R)-3-Hydroxypalmitoyl-[acyl-carrier protein] <=> trans-Hexadec-2-enoyl-[acp]. (3R)-3-Hydroxypalmitoyl-[acyl-carrier protein] <=> trans-Hexadec-2-enoyl-[acp] + H2O (R04544, EC 2.3.1.85, 4.2.1.-). Catalysed by fatty acid synthase, animal type: fasn, 121577692; 3-hydroxyacyl-thioester dehydratase, animal type: 121577864.
28. trans-Hexadec-2-enoyl-[acp] <=> Hexadecanoyl-[acp]. Hexadecanoyl-[acp] + NADP+ <=> trans-Hexadec-2-enoyl-[acp] + NADPH + H+ (R04970, EC 2.3.1.85, 1.3.1.-). Catalysed by fatty acid synthase, animal type: fasn, 121577692; mitochondrial enoyl-[acyl-carrier protein] reductase / trans-2-enoyl-CoA reductase: 121549160, 121561840, 121562368.

## Reaction sequence 2
1. Palmitoyl-CoA <=> trans-Hexadec-2-enoyl-CoA. Palmitoyl-CoA + FAD <=> trans-Hexadec-2-enoyl-CoA + FADH2 (R01279, EC 1.3.3.6, 1.3.8.7, 1.3.8.8, 1.3.8.9). Catalysed by acyl-CoA oxidase: 121533265, 121534021, acox3 (121571301); acyl-CoA dehydrogenase: acadm (121535683); long-chain-acyl-CoA dehydrogenase: acadl (121575664); very long chain acyl-CoA dehydrogenase: acadvl (121579727).
2. trans-Hexadec-2-enoyl-CoA <=> (S)-3-Hydroxyhexadecanoyl-CoA. (S)-3-Hydroxyhexadecanoyl-CoA <=> trans-Hexadec-2-enoyl-CoA + H2O (R04738, EC 4.2.1.17). Catalysed by enoyl-CoA hydratase: echs1 (121553216); enoyl-CoA hydratase / 3-hydroxyacyl-CoA dehydrogenase / 3,2-trans-enoyl-CoA isomerase: ehhadh (121554858); enoyl-CoA hydratase / long-chain 3-hydroxyacyl-CoA dehydrogenase: hadhab (121539559), 121544655.
3. (S)-3-Hydroxyhexadecanoyl-CoA <=> 3-Oxopalmitoyl-CoA. (S)-3-Hydroxyhexadecanoyl-CoA + NAD+ <=> 3-Oxopalmitoyl-CoA + NADH + H+ (R04737, EC 1.1.1.211, 1.1.1.35). Catalysed by 3-hydroxyacyl-CoA dehydrogenase: hadh (121580684); enoyl-CoA hydratase / 3-hydroxyacyl-CoA dehydrogenase / 3,2-trans-enoyl-CoA isomerase: ehhadh; enoyl-CoA hydratase / long-chain 3-hydroxyacyl-CoA dehydrogenase: hadhab, 121544655.
4. 3-Oxopalmitoyl-CoA <=> Tetradecanoyl-CoA + Acetyl-CoA. Tetradecanoyl-CoA + Acetyl-CoA <=> CoA + 3-Oxopalmitoyl-CoA (R03991, EC 2.3.1.16). Catalysed by acetyl-CoA acyltransferase 2: acaa2 (121573178), 121584970; acetyl-CoA acyltransferase: hadhb (121542757); acetyl-CoA acyltransferase 1: acaa1 (121549641).
5. Tetradecanoyl-CoA <=> trans-Tetradec-2-enoyl-CoA. Tetradecanoyl-CoA + FAD <=> trans-Tetradec-2-enoyl-CoA + FADH2 (R03990, EC 1.3.3.6, 1.3.8.7, 1.3.8.8, 1.3.8.9). Catalysed by acyl-CoA oxidase: 121533265, 121534021, acox3; acyl-CoA dehydrogenase: acadm; long-chain-acyl-CoA dehydrogenase: acadl; very long chain acyl-CoA dehydrogenase: acadvl.
6. trans-Tetradec-2-enoyl-CoA <=> (S)-3-Hydroxytetradecanoyl-CoA. (S)-3-Hydroxytetradecanoyl-CoA <=> trans-Tetradec-2-enoyl-CoA + H2O (R04740, EC 4.2.1.17). Catalysed by enoyl-CoA hydratase: echs1; enoyl-CoA hydratase / 3-hydroxyacyl-CoA dehydrogenase / 3,2-trans-enoyl-CoA isomerase: ehhadh; enoyl-CoA hydratase / long-chain 3-hydroxyacyl-CoA dehydrogenase: hadhab, 121544655.
7. (S)-3-Hydroxytetradecanoyl-CoA <=> 3-Oxotetradecanoyl-CoA. (S)-3-Hydroxytetradecanoyl-CoA + NAD+ <=> 3-Oxotetradecanoyl-CoA + NADH (R04739, EC 1.1.1.211, 1.1.1.35). Catalysed by 3-hydroxyacyl-CoA dehydrogenase: hadh; enoyl-CoA hydratase / 3-hydroxyacyl-CoA dehydrogenase / 3,2-trans-enoyl-CoA isomerase: ehhadh; enoyl-CoA hydratase / long-chain 3-hydroxyacyl-CoA dehydrogenase: hadhab, 121544655.
8. 3-Oxotetradecanoyl-CoA <=> Lauroyl-CoA + Acetyl-CoA. Lauroyl-CoA + Acetyl-CoA <=> CoA + 3-Oxotetradecanoyl-CoA (R03858, EC 2.3.1.16). Catalysed by acetyl-CoA acyltransferase 2: acaa2, 121584970; acetyl-CoA acyltransferase: hadhb; acetyl-CoA acyltransferase 1: acaa1.
9. Lauroyl-CoA <=> 2-trans-Dodecenoyl-CoA. Lauroyl-CoA + FAD <=> 2-trans-Dodecenoyl-CoA + FADH2 (R03857, EC 1.3.3.6, 1.3.8.7, 1.3.8.8). Catalysed by acyl-CoA oxidase: 121533265, 121534021, acox3; acyl-CoA dehydrogenase: acadm; long-chain-acyl-CoA dehydrogenase: acadl.
10. 2-trans-Dodecenoyl-CoA <=> (S)-3-Hydroxydodecanoyl-CoA. (S)-3-Hydroxydodecanoyl-CoA <=> 2-trans-Dodecenoyl-CoA + H2O (R04170, EC 4.2.1.17). Catalysed by enoyl-CoA hydratase: echs1; enoyl-CoA hydratase / 3-hydroxyacyl-CoA dehydrogenase / 3,2-trans-enoyl-CoA isomerase: ehhadh; enoyl-CoA hydratase / long-chain 3-hydroxyacyl-CoA dehydrogenase: hadhab, 121544655.
11. (S)-3-Hydroxydodecanoyl-CoA <=> 3-Oxododecanoyl-CoA. (S)-3-Hydroxydodecanoyl-CoA + NAD+ <=> 3-Oxododecanoyl-CoA + NADH + H+ (R04741, EC 1.1.1.211, 1.1.1.35). Catalysed by 3-hydroxyacyl-CoA dehydrogenase: hadh; enoyl-CoA hydratase / 3-hydroxyacyl-CoA dehydrogenase / 3,2-trans-enoyl-CoA isomerase: ehhadh; enoyl-CoA hydratase / long-chain 3-hydroxyacyl-CoA dehydrogenase: hadhab, 121544655.
12. 3-Oxododecanoyl-CoA <=> Decanoyl-CoA + Acetyl-CoA. Decanoyl-CoA + Acetyl-CoA <=> CoA + 3-Oxododecanoyl-CoA (R04742, EC 2.3.1.16). Catalysed by acetyl-CoA acyltransferase 2: acaa2, 121584970; acetyl-CoA acyltransferase: hadhb; acetyl-CoA acyltransferase 1: acaa1.
13. Decanoyl-CoA <=> trans-Dec-2-enoyl-CoA. Decanoyl-CoA + FAD <=> trans-Dec-2-enoyl-CoA + FADH2 (R04754, EC 1.3.3.6, 1.3.8.7, 1.3.8.8). Catalysed by acyl-CoA oxidase: 121533265, 121534021, acox3; acyl-CoA dehydrogenase: acadm; long-chain-acyl-CoA dehydrogenase: acadl.
14. trans-Dec-2-enoyl-CoA <=> (S)-Hydroxydecanoyl-CoA. (S)-Hydroxydecanoyl-CoA <=> trans-Dec-2-enoyl-CoA + H2O (R04744, EC 4.2.1.17). Catalysed by enoyl-CoA hydratase: echs1; enoyl-CoA hydratase / 3-hydroxyacyl-CoA dehydrogenase / 3,2-trans-enoyl-CoA isomerase: ehhadh; enoyl-CoA hydratase / long-chain 3-hydroxyacyl-CoA dehydrogenase: hadhab, 121544655.
15. (S)-Hydroxydecanoyl-CoA <=> 3-Oxodecanoyl-CoA. (S)-Hydroxydecanoyl-CoA + NAD+ <=> 3-Oxodecanoyl-CoA + NADH + H+ (R04743, EC 1.1.1.211, 1.1.1.35). Catalysed by 3-hydroxyacyl-CoA dehydrogenase: hadh; enoyl-CoA hydratase / 3-hydroxyacyl-CoA dehydrogenase / 3,2-trans-enoyl-CoA isomerase: ehhadh; enoyl-CoA hydratase / long-chain 3-hydroxyacyl-CoA dehydrogenase: hadhab, 121544655.
16. 3-Oxodecanoyl-CoA <=> Octanoyl-CoA + Acetyl-CoA. Octanoyl-CoA + Acetyl-CoA <=> CoA + 3-Oxodecanoyl-CoA (R03778, EC 2.3.1.16). Catalysed by acetyl-CoA acyltransferase 2: acaa2, 121584970; acetyl-CoA acyltransferase: hadhb; acetyl-CoA acyltransferase 1: acaa1.
17. Octanoyl-CoA <=> trans-Oct-2-enoyl-CoA. Octanoyl-CoA + FAD <=> trans-Oct-2-enoyl-CoA + FADH2 (R03777, EC 1.3.3.6, 1.3.8.7, 1.3.8.8). Catalysed by acyl-CoA oxidase: 121533265, 121534021, acox3; acyl-CoA dehydrogenase: acadm; long-chain-acyl-CoA dehydrogenase: acadl.
18. trans-Oct-2-enoyl-CoA <=> (S)-3-Hydroxyoctanoyl-CoA. (S)-3-Hydroxyoctanoyl-CoA <=> trans-Oct-2-enoyl-CoA + H2O (R04746, EC 4.2.1.17). Catalysed by enoyl-CoA hydratase: echs1; enoyl-CoA hydratase / 3-hydroxyacyl-CoA dehydrogenase / 3,2-trans-enoyl-CoA isomerase: ehhadh; enoyl-CoA hydratase / long-chain 3-hydroxyacyl-CoA dehydrogenase: hadhab, 121544655.
19. (S)-3-Hydroxyoctanoyl-CoA <=> 3-Oxooctanoyl-CoA. (S)-3-Hydroxyoctanoyl-CoA + NAD+ <=> 3-Oxooctanoyl-CoA + NADH + H+ (R04745, EC 1.1.1.211, 1.1.1.35). Catalysed by 3-hydroxyacyl-CoA dehydrogenase: hadh; enoyl-CoA hydratase / 3-hydroxyacyl-CoA dehydrogenase / 3,2-trans-enoyl-CoA isomerase: ehhadh; enoyl-CoA hydratase / long-chain 3-hydroxyacyl-CoA dehydrogenase: hadhab, 121544655.
20. 3-Oxooctanoyl-CoA <=> Hexanoyl-CoA + Acetyl-CoA. Hexanoyl-CoA + Acetyl-CoA <=> CoA + 3-Oxooctanoyl-CoA (R04747, EC 2.3.1.16). Catalysed by acetyl-CoA acyltransferase 2: acaa2, 121584970; acetyl-CoA acyltransferase: hadhb; acetyl-CoA acyltransferase 1: acaa1.
21. Hexanoyl-CoA <=> trans-Hex-2-enoyl-CoA. Hexanoyl-CoA + FAD <=> trans-Hex-2-enoyl-CoA + FADH2 (R04751, EC 1.3.3.6, 1.3.8.1, 1.3.8.5, 1.3.8.7, 1.3.8.8). Catalysed by acyl-CoA oxidase: 121533265, 121534021, acox3; butyryl-CoA dehydrogenase: 121541515, 121582679; acyl-CoA dehydrogenase: acadm; long-chain-acyl-CoA dehydrogenase: acadl; short-chain 2-methylacyl-CoA dehydrogenase: 121578415, 123491660.
22. trans-Hex-2-enoyl-CoA <=> (S)-Hydroxyhexanoyl-CoA. (S)-Hydroxyhexanoyl-CoA <=> trans-Hex-2-enoyl-CoA + H2O (R04749, EC 4.2.1.17). Catalysed by enoyl-CoA hydratase: echs1; enoyl-CoA hydratase / 3-hydroxyacyl-CoA dehydrogenase / 3,2-trans-enoyl-CoA isomerase: ehhadh; enoyl-CoA hydratase / long-chain 3-hydroxyacyl-CoA dehydrogenase: hadhab, 121544655.
23. (S)-Hydroxyhexanoyl-CoA <=> 3-Oxohexanoyl-CoA. (S)-Hydroxyhexanoyl-CoA + NAD+ <=> 3-Oxohexanoyl-CoA + NADH + H+ (R04748, EC 1.1.1.211, 1.1.1.35). Catalysed by 3-hydroxyacyl-CoA dehydrogenase: hadh; enoyl-CoA hydratase / 3-hydroxyacyl-CoA dehydrogenase / 3,2-trans-enoyl-CoA isomerase: ehhadh; enoyl-CoA hydratase / long-chain 3-hydroxyacyl-CoA dehydrogenase: hadhab, 121544655.
24. 3-Oxohexanoyl-CoA <=> Butanoyl-CoA + Acetyl-CoA. Acetyl-CoA + Butanoyl-CoA <=> CoA + 3-Oxohexanoyl-CoA (R01177, EC 2.3.1.16, 2.3.1.9). Catalysed by acetyl-CoA C-acetyltransferase: 121548754, 121552292, 121579797; acetyl-CoA acyltransferase 2: acaa2, 121584970; acetyl-CoA acyltransferase: hadhb; acetyl-CoA acyltransferase 1: acaa1.
25. Butanoyl-CoA <=> Crotonoyl-CoA. Butanoyl-CoA + FAD <=> FADH2 + Crotonoyl-CoA (R01175, EC 1.3.3.6, 1.3.8.1, 1.3.8.7). Catalysed by acyl-CoA oxidase: 121533265, 121534021, acox3; butyryl-CoA dehydrogenase: 121541515, 121582679; acyl-CoA dehydrogenase: acadm; short-chain 2-methylacyl-CoA dehydrogenase: 121578415, 123491660.
26. Crotonoyl-CoA <=> (S)-3-Hydroxybutanoyl-CoA. (S)-3-Hydroxybutanoyl-CoA <=> Crotonoyl-CoA + H2O (R03026, EC 4.2.1.17). Catalysed by enoyl-CoA hydratase: echs1; enoyl-CoA hydratase / 3-hydroxyacyl-CoA dehydrogenase / 3,2-trans-enoyl-CoA isomerase: ehhadh; enoyl-CoA hydratase / long-chain 3-hydroxyacyl-CoA dehydrogenase: hadhab, 121544655.
27. (S)-3-Hydroxybutanoyl-CoA <=> Acetoacetyl-CoA. (S)-3-Hydroxybutanoyl-CoA + NAD+ <=> Acetoacetyl-CoA + NADH + H+ (R01975, EC 1.1.1.35). Catalysed by 3-hydroxyacyl-CoA dehydrogenase: hadh; enoyl-CoA hydratase / 3-hydroxyacyl-CoA dehydrogenase / 3,2-trans-enoyl-CoA isomerase: ehhadh.
28. Acetoacetyl-CoA <=> Acetyl-CoA. 2 Acetyl-CoA <=> CoA + Acetoacetyl-CoA (R00238, EC 2.3.1.16, 2.3.1.9). Catalysed by acetyl-CoA C-acetyltransferase: 121548754, 121552292, 121579797; acetyl-CoA acyltransferase 2: acaa2, 121584970; acetyl-CoA acyltransferase: hadhb; acetyl-CoA acyltransferase 1: acaa1.

## Reaction sequence 3
1. Acyl-CoA + Acetyl-CoA => 3-Oxoacyl-CoA. Acyl-CoA + Acetyl-CoA <=> CoA + 3-Oxoacyl-CoA (R00391, EC 2.3.1.16). Catalysed by acetyl-CoA acyltransferase 2: acaa2, 121584970; acetyl-CoA acyltransferase: hadhb.
2. 3-Oxoacyl-CoA => (3S)-3-Hydroxyacyl-CoA. (3S)-3-Hydroxyacyl-CoA + NAD+ <=> 3-Oxoacyl-CoA + NADH + H+ (R01778, EC 1.1.1.211, 1.1.1.35). Catalysed by 3-hydroxyacyl-CoA dehydrogenase: hadh; enoyl-CoA hydratase / long-chain 3-hydroxyacyl-CoA dehydrogenase: hadhab, 121544655.
3. (3S)-3-Hydroxyacyl-CoA => trans-2,3-Dehydroacyl-CoA. (3S)-3-Hydroxyacyl-CoA <=> trans-2,3-Dehydroacyl-CoA + H2O (R02685, EC 4.2.1.17). Catalysed by enoyl-CoA hydratase: echs1; enoyl-CoA hydratase / long-chain 3-hydroxyacyl-CoA dehydrogenase: hadhab, 121544655.
4. trans-2,3-Dehydroacyl-CoA => Acyl-CoA. Acyl-CoA + NADP+ <=> trans-2,3-Dehydroacyl-CoA + NADPH + H+ (R07162, EC 1.3.1.38). Catalysed by mitochondrial enoyl-[acyl-carrier protein] reductase / trans-2-enoyl-CoA reductase: 121549160, 121561840, 121562368.
5. From the substrate of step 1: Butanoyl-CoA + Acetyl-CoA <=> 3-Oxohexanoyl-CoA. Reaction R01177 (121548754, 121552292, 121579797, acaa2, 121584970, hadhb, acaa1), as in step 24 of reaction sequence 2.
6. 3-Oxohexanoyl-CoA <=> (S)-Hydroxyhexanoyl-CoA. Reaction R04748 (hadh, ehhadh, hadhab, 121544655), as in step 23 of reaction sequence 2.
7. (S)-Hydroxyhexanoyl-CoA <=> trans-Hex-2-enoyl-CoA. Reaction R04749 (echs1, ehhadh, hadhab, 121544655), as in step 22 of reaction sequence 2.
8. trans-Hex-2-enoyl-CoA <=> Hexanoyl-CoA. trans-Hex-2-enoyl-CoA + NADPH + H+ <=> Hexanoyl-CoA + NADP+ (R06985, EC 1.3.1.38). Catalysed by mitochondrial enoyl-[acyl-carrier protein] reductase / trans-2-enoyl-CoA reductase: 121549160, 121561840, 121562368.
9. Hexanoyl-CoA + Acetyl-CoA <=> 3-Oxooctanoyl-CoA. Reaction R04747 (acaa2, 121584970, hadhb, acaa1), as in step 20 of reaction sequence 2.
10. 3-Oxooctanoyl-CoA <=> (S)-3-Hydroxyoctanoyl-CoA. Reaction R04745 (hadh, ehhadh, hadhab, 121544655), as in step 19 of reaction sequence 2.
11. (S)-3-Hydroxyoctanoyl-CoA <=> trans-Oct-2-enoyl-CoA. Reaction R04746 (echs1, ehhadh, hadhab, 121544655), as in step 18 of reaction sequence 2.
12. trans-Oct-2-enoyl-CoA <=> Octanoyl-CoA. Octanoyl-CoA + NADP+ <=> trans-Oct-2-enoyl-CoA + NADPH + H+ (R03776, EC 1.3.1.38). Catalysed by mitochondrial enoyl-[acyl-carrier protein] reductase / trans-2-enoyl-CoA reductase: 121549160, 121561840, 121562368.
13. Octanoyl-CoA + Acetyl-CoA <=> 3-Oxodecanoyl-CoA. Reaction R03778 (acaa2, 121584970, hadhb, acaa1), as in step 16 of reaction sequence 2.
14. 3-Oxodecanoyl-CoA <=> (S)-Hydroxydecanoyl-CoA. Reaction R04743 (hadh, ehhadh, hadhab, 121544655), as in step 15 of reaction sequence 2.
15. (S)-Hydroxydecanoyl-CoA <=> trans-Dec-2-enoyl-CoA. Reaction R04744 (echs1, ehhadh, hadhab, 121544655), as in step 14 of reaction sequence 2.
16. trans-Dec-2-enoyl-CoA <=> Decanoyl-CoA. Decanoyl-CoA + NADP+ <=> trans-Dec-2-enoyl-CoA + NADPH + H+ (R04753, EC 1.3.1.38). Catalysed by mitochondrial enoyl-[acyl-carrier protein] reductase / trans-2-enoyl-CoA reductase: 121549160, 121561840, 121562368.
17. Decanoyl-CoA + Acetyl-CoA <=> 3-Oxododecanoyl-CoA. Reaction R04742 (acaa2, 121584970, hadhb, acaa1), as in step 12 of reaction sequence 2.
18. 3-Oxododecanoyl-CoA <=> (S)-3-Hydroxydodecanoyl-CoA. Reaction R04741 (hadh, ehhadh, hadhab, 121544655), as in step 11 of reaction sequence 2.
19. (S)-3-Hydroxydodecanoyl-CoA <=> 2-trans-Dodecenoyl-CoA. Reaction R04170 (echs1, ehhadh, hadhab, 121544655), as in step 10 of reaction sequence 2.
20. 2-trans-Dodecenoyl-CoA <=> Lauroyl-CoA. Lauroyl-CoA + NADP+ <=> 2-trans-Dodecenoyl-CoA + NADPH + H+ (R03856, EC 1.3.1.38). Catalysed by mitochondrial enoyl-[acyl-carrier protein] reductase / trans-2-enoyl-CoA reductase: 121549160, 121561840, 121562368.
21. Lauroyl-CoA + Acetyl-CoA <=> 3-Oxotetradecanoyl-CoA. Reaction R03858 (acaa2, 121584970, hadhb, acaa1), as in step 8 of reaction sequence 2.
22. 3-Oxotetradecanoyl-CoA <=> (S)-3-Hydroxytetradecanoyl-CoA. Reaction R04739 (hadh, ehhadh, hadhab, 121544655), as in step 7 of reaction sequence 2.
23. (S)-3-Hydroxytetradecanoyl-CoA <=> trans-Tetradec-2-enoyl-CoA. Reaction R04740 (echs1, ehhadh, hadhab, 121544655), as in step 6 of reaction sequence 2.
24. trans-Tetradec-2-enoyl-CoA <=> Tetradecanoyl-CoA. Tetradecanoyl-CoA + NADP+ <=> trans-Tetradec-2-enoyl-CoA + NADPH + H+ (R03989, EC 1.3.1.38). Catalysed by mitochondrial enoyl-[acyl-carrier protein] reductase / trans-2-enoyl-CoA reductase: 121549160, 121561840, 121562368.
25. Tetradecanoyl-CoA + Acetyl-CoA <=> 3-Oxopalmitoyl-CoA. Reaction R03991 (acaa2, 121584970, hadhb, acaa1), as in step 4 of reaction sequence 2.
26. 3-Oxopalmitoyl-CoA <=> (S)-3-Hydroxyhexadecanoyl-CoA. Reaction R04737 (hadh, ehhadh, hadhab, 121544655), as in step 3 of reaction sequence 2.
27. (S)-3-Hydroxyhexadecanoyl-CoA <=> trans-Hexadec-2-enoyl-CoA. Reaction R04738 (echs1, ehhadh, hadhab, 121544655), as in step 2 of reaction sequence 2.
28. trans-Hexadec-2-enoyl-CoA <=> Palmitoyl-CoA. Palmitoyl-CoA + NADP+ <=> trans-Hexadec-2-enoyl-CoA + NADPH + H+ (R01278, EC 1.3.1.38). Catalysed by mitochondrial enoyl-[acyl-carrier protein] reductase / trans-2-enoyl-CoA reductase: 121549160, 121561840, 121562368.

## Reaction sequence 4
1. Dolichyl phosphate <=> N-Acetyl-D-glucosaminyldiphosphodolichol. UDP-N-acetyl-alpha-D-glucosamine + Dolichyl phosphate <=> UMP + N-Acetyl-D-glucosaminyldiphosphodolichol (R05969, EC 2.7.8.15). Catalysed by UDP-N-acetylglucosamine--dolichyl-phosphate N-acetylglucosaminephosphotransferase: dpagt1 (121579711).
2. N-Acetyl-D-glucosaminyldiphosphodolichol <=> N,N'-Chitobiosyldiphosphodolichol. UDP-N-acetyl-D-glucosamine + N-Acetyl-D-glucosaminyldiphosphodolichol <=> UDP + N,N'-Chitobiosyldiphosphodolichol (R05970, EC 2.4.1.141). Catalysed by beta-1,4-N-acetylglucosaminyltransferase: 121541310, alg13 (121579644); beta-1,4-N-acetylglucosaminyltransferase: 121569944.
3. N,N'-Chitobiosyldiphosphodolichol <=> (GlcNAc)2 (Man)1 (PP-Dol)1. GDP-D-mannose + N,N'-Chitobiosyldiphosphodolichol <=> GDP + G00003 (R05972, EC 2.4.1.142). Catalysed by beta-1,4-mannosyltransferase: alg1 (121551676), 121570339.
4. (GlcNAc)2 (Man)1 (PP-Dol)1 <=> (GlcNAc)2 (Man)2 (PP-Dol)1. GDP-D-mannose + G00003 <=> GDP + G00004 (R05973, EC 2.4.1.132). Catalysed by alpha-1,3/alpha-1,6-mannosyltransferase: 121543255, 123482087.
5. (GlcNAc)2 (Man)2 (PP-Dol)1 <=> (GlcNAc)2 (Man)3 (PP-Dol)1. GDP-D-mannose + G00004 <=> GDP + G00005 (R06238, EC 2.4.1.257). Catalysed by alpha-1,3/alpha-1,6-mannosyltransferase: 121543255, 123482087.
6. (GlcNAc)2 (Man)3 (PP-Dol)1 <=> (GlcNAc)2 (Man)4 (PP-Dol)1. G00005 + GDP-D-mannose <=> G10526 + GDP (R06127, EC 2.4.1.131). Catalysed by alpha-1,2-mannosyltransferase: 121536956, 121554178, 121571753.
7. (GlcNAc)2 (Man)4 (PP-Dol)1 <=> (GlcNAc)2 (Man)5 (PP-Dol)1. G10526 + GDP-D-mannose <=> G00006 + GDP (R06128, EC 2.4.1.131). Catalysed by alpha-1,2-mannosyltransferase: 121536956, 121554178, 121571753.
8. (GlcNAc)2 (Man)5 (PP-Dol)1 <=> (GlcNAc)2 (Man)6 (PP-Dol)1. Dolichyl phosphate D-mannose + G00006 <=> Dolichyl phosphate + G10595 (R06258, EC 2.4.1.258). Catalysed by alpha-1,3-mannosyltransferase: alg3 (121581232).
9. (GlcNAc)2 (Man)6 (PP-Dol)1 <=> (GlcNAc)2 (Man)7 (PP-Dol)1. Dolichyl phosphate D-mannose + G10595 <=> Dolichyl phosphate + G10596 (R06259, EC 2.4.1.259). Catalysed by alpha-1,2-mannosyltransferase: alg9 (121579090).
10. (GlcNAc)2 (Man)7 (PP-Dol)1 <=> (GlcNAc)2 (Man)8 (PP-Dol)1. Dolichyl phosphate D-mannose + G10596 <=> Dolichyl phosphate + G10597 (R06260, EC 2.4.1.260). Catalysed by alpha-1,6-mannosyltransferase: 121555199, 121581251.
11. (GlcNAc)2 (Man)8 (PP-Dol)1 <=> (GlcNAc)2 (Man)9 (PP-Dol)1. Dolichyl phosphate D-mannose + G10597 <=> Dolichyl phosphate + G00007 (R06261, EC 2.4.1.261). Catalysed by alpha-1,2-mannosyltransferase: alg9.
12. From the substrate of step 1: Dolichyl phosphate <=> Dolichyl beta-D-glucosyl phosphate. UDP-glucose + Dolichyl phosphate <=> UDP + Dolichyl beta-D-glucosyl phosphate (R01005, EC 2.4.1.117). Catalysed by dolichyl-phosphate beta-glucosyltransferase: alg5 (121542050), 121555402.
13. Dolichyl beta-D-glucosyl phosphate + (GlcNAc)2 (Man)9 (PP-Dol)1 <=> (Glc)1 (GlcNAc)2 (Man)9 (PP-Dol)1. Dolichyl D-glucosyl phosphate + G00007 <=> Dolichyl phosphate + G10598 (R06262, EC 2.4.1.267). Catalysed by alpha-1,3-glucosyltransferase: alg6 (121533804).
14. (Glc)1 (GlcNAc)2 (Man)9 (PP-Dol)1 <=> (Glc)2 (GlcNAc)2 (Man)9 (PP-Dol)1. Dolichyl D-glucosyl phosphate + G10598 <=> Dolichyl phosphate + G10599 (R06263, EC 2.4.1.265). Catalysed by alpha-1,3-glucosyltransferase: alg8 (121579757).
15. (Glc)2 (GlcNAc)2 (Man)9 (PP-Dol)1 <=> (Glc)3 (GlcNAc)2 (Man)9 (PP-Dol)1. Dolichyl D-glucosyl phosphate + G10599 <=> Dolichyl phosphate + G00008 (R06264, EC 2.4.1.256). Catalysed by alpha-1,2-glucosyltransferase: 121555067, 121581592.

## Reaction sequence 5
1. Acetyl-CoA + Oxaloacetate <=> Citrate. Citrate + CoA <=> Acetyl-CoA + H2O + Oxaloacetate (R00351, EC 2.3.3.1). Catalysed by citrate synthase: 121538028, 121545723, 121575129, 121577805.
2. Citrate <=> Isocitrate. Citrate <=> cis-Aconitate + H2O (R01325, EC 4.2.1.3). Catalysed by aconitate hydratase: 121547465, 121550921, 121569028, aco1 (121571176), 121576723. Then: Isocitrate <=> cis-Aconitate + H2O (R01900, EC 4.2.1.3). Catalysed by aconitate hydratase: 121547465, 121550921, 121569028, aco1, 121576723. Alternatively: Citrate <=> Isocitrate (R01324, EC 4.2.1.3). Catalysed by aconitate hydratase: 121547465, 121550921, 121569028, aco1, 121576723.

This pathway is Metabolic pathways - Coregonus clupeaformis (lake whitefish).
KEGG pathway cclu01100
Class: Pathway map
